A KEGG organism pathway
Organism: Achromobacter sp. HNDS-1 (Prokaryotes > Bacteria > Betaproteobacteria > Achromobacter)
The steps and any description are KEGG's general ones. This genome's genes are matched to them by orthology.
Only part of this genome's gene assignments is listed here.

## Reaction sequence 1 (genes listed for only part of it)
(1) UDP-N-acetyl-alpha-D-glucosamine => UDP-3-O-(3-hydroxytetradecanoyl)-N-acetylglucosamine. (3R)-3-Hydroxytetradecanoyl-[acyl-carrier protein] + UDP-N-acetyl-alpha-D-glucosamine <=> Acyl-carrier protein + UDP-3-O-(3-hydroxytetradecanoyl)-N-acetylglucosamine (R04567, EC 2.3.1.129). Catalysed by UDP-N-acetylglucosamine acyltransferase: lpxA (ABFG95_26745).
(2) UDP-3-O-(3-hydroxytetradecanoyl)-N-acetylglucosamine => UDP-3-O-(3-hydroxytetradecanoyl)-D-glucosamine. UDP-3-O-(3-hydroxytetradecanoyl)-N-acetylglucosamine + H2O <=> UDP-3-O-(3-hydroxytetradecanoyl)-D-glucosamine + Acetate (R04587, EC 3.5.1.108). Catalysed by UDP-3-O-[3-hydroxymyristoyl] N-acetylglucosamine deacetylase: lpxC (ABFG95_18980).
(3) UDP-3-O-(3-hydroxytetradecanoyl)-D-glucosamine => UDP-2,3-bis(3-hydroxytetradecanoyl)glucosamine. UDP-3-O-(3-hydroxytetradecanoyl)-D-glucosamine + (3R)-3-Hydroxytetradecanoyl-[acyl-carrier protein] <=> UDP-2,3-bis(3-hydroxytetradecanoyl)glucosamine + Acyl-carrier protein (R04550, EC 2.3.1.191). Catalysed by UDP-3-O-[3-hydroxymyristoyl] glucosamine N-acyltransferase: lpxD (ABFG95_26735).
(4) UDP-2,3-bis(3-hydroxytetradecanoyl)glucosamine => Lipid X. Reaction R04549.
(5) UDP-2,3-bis(3-hydroxytetradecanoyl)glucosamine + Lipid X => Lipid A disaccharide. UDP-2,3-bis(3-hydroxytetradecanoyl)glucosamine + Lipid X <=> UDP + Lipid A disaccharide (R04606, EC 2.4.1.182). Catalysed by lipid-A-disaccharide synthase: lpxB (ABFG95_26750).
(6) Lipid A disaccharide => 2,3,2'3'-Tetrakis(3-hydroxytetradecanoyl)-D-glucosaminyl-1,6-beta-D-glucosamine 1,4'-bisphosphate. ATP + Lipid A disaccharide <=> ADP + 2,3,2'3'-Tetrakis(3-hydroxytetradecanoyl)-D-glucosaminyl-1,6-beta-D-glucosamine 1,4'-bisphosphate (R04657, EC 2.7.1.130). Catalysed by tetraacyldisaccharide 4'-kinase: lpxK (ABFG95_03590).
(7) 2,3,2'3'-Tetrakis(3-hydroxytetradecanoyl)-D-glucosaminyl-1,6-beta-D-glucosamine 1,4'-bisphosphate => 3-Deoxy-D-manno-octulosonyl-lipid IV(A). Reaction R04658.
(8) 3-Deoxy-D-manno-octulosonyl-lipid IV(A) => KDO2-lipid IVA. Reaction R05074.
(9) KDO2-lipid IVA => Lauroyl-KDO2-lipid IV(A). Reaction R05146.
(10) Lauroyl-KDO2-lipid IV(A) => KDO2-lipid A. Reaction R05075.

## Further reactions
  Lipid IIA => Lipid IIB. Palmitoylphosphatidylcholine + Lipid IIA <=> 2-Acyl-sn-glycero-3-phosphocholine + Lipid IIB (R12206, EC 2.3.1.251). Catalysed by lipid IVA palmitoyltransferase: pagP (ABFG95_19040).
  2,3,2'3'-Tetrakis(3-hydroxytetradecanoyl)-D-glucosaminyl-1,6-beta-D-glucosamine 1,4'-bisphosphate => Lipid IVB. Palmitoylphosphatidylcholine + 2,3,2'3'-Tetrakis(3-hydroxytetradecanoyl)-D-glucosaminyl-1,6-beta-D-glucosamine 1,4'-bisphosphate <=> 2-Acyl-sn-glycero-3-phosphocholine + Lipid IVB (R12187, EC 2.3.1.251). Catalysed by lipid IVA palmitoyltransferase: pagP.
  Deacyl-lipid IVA => Deacyl-lipid IVB. Palmitoylphosphatidylcholine + Deacyl-lipid IVA <=> 2-Acyl-sn-glycero-3-phosphocholine + Deacyl-lipid IVB (R12200, EC 2.3.1.251). Catalysed by lipid IVA palmitoyltransferase: pagP.
  KDO2-lipid A => (S)-2-Hydroxymyristate-modified lipid A. KDO2-lipid A + 2-Oxoglutarate + Oxygen <=> (S)-2-Hydroxymyristate-modified lipid A + Succinate + CO2 (R12210, EC 1.14.11.-). Catalysed by beta-hydroxylase: lpxO (ABFG95_08405), lpxO (ABFG95_23625).
  KDO2-lipid A => C16-KDO2-lipid A. Palmitoylphosphatidylcholine + KDO2-lipid A <=> 2-Acyl-sn-glycero-3-phosphocholine + C16-KDO2-lipid A (R12211, EC 2.3.1.251). Catalysed by lipid IVA palmitoyltransferase: pagP.

This pathway is Lipopolysaccharide biosynthesis - Achromobacter sp. HNDS-1.
KEGG pathway achh00540
Class: Metabolism > Glycan biosynthesis and metabolism
